Transport, ABC system in an organism or community that the file does not name
Subsystem of GCF_001421905 (apachecolab/GEM-Generation-Pipeline), a genome-scale metabolic model of an organism or community that the file does not name. It holds 24 reactions and 19 genes.
The model file names no subsystems; reactions are grouped by the subsystem or pathway that their identifiers have in BiGG, VMH, KEGG or MetaCyc, so a group may be only a fragment of its pathway.

1. L oxoproline transport via ABC system (5OXPROabcpp)
   5-Oxoproline [periplasm] + ATP [cytosol] + H2O [cytosol] -> 5-Oxoproline [cytosol] + ADP [cytosol] + H+ [cytosol] + Phosphate [cytosol]

2. L Alaninylglutamate  LalaLglu  transport via ABC system  periplasm (ALAGLUabcpp)
   L-alanine-L-glutamate [periplasm] + ATP [cytosol] + H2O [cytosol] -> L-alanine-L-glutamate [cytosol] + ADP [cytosol] + H+ [cytosol] + Phosphate [cytosol]
   Genes: WP_056145678.1

3. L Alaninylhistidine  Ala His  transport via ABC system  periplasm (ALAHISabcpp)
   L alaninylhistidine [periplasm] + ATP [cytosol] + H2O [cytosol] -> ADP [cytosol] + L alaninylhistidine [cytosol] + H+ [cytosol] + Phosphate [cytosol]
   Genes: WP_056145678.1

4. L Alaninylleucine  Ala Leu  transport via ABC system  periplasm (ALALEUabcpp)
   L alaninylleucine [periplasm] + ATP [cytosol] + H2O [cytosol] -> ADP [cytosol] + L alaninylleucine [cytosol] + H+ [cytosol] + Phosphate [cytosol]
   Genes: WP_056145678.1

5. L Alaninylthreonine  Ala thr  transport via ABC system  periplasm (ALATHRabcpp)
   L alaninylthreonine [periplasm] + ATP [cytosol] + H2O [cytosol] -> ADP [cytosol] + L alaninylthreonine [cytosol] + H+ [cytosol] + Phosphate [cytosol]
   Genes: WP_056145678.1

6. L Alaninyltryptophan  Ala Trp  transport via ABC system  periplasm (ALATRPabcpp)
   L alaninyltryptophan [periplasm] + ATP [cytosol] + H2O [cytosol] -> ADP [cytosol] + L alaninyltryptophan [cytosol] + H+ [cytosol] + Phosphate [cytosol]
   Genes: WP_056145678.1

7. D leucine transport via ABC system  periplasm (DLEUabcpp)
   ATP [cytosol] + H2O [cytosol] + D Leucine [periplasm] -> ADP [cytosol] + H+ [cytosol] + D Leucine [cytosol] + Phosphate [cytosol]

8. Dimethyl sulfone transport via ABC system  periplasm (DMSO2abcpp)
   ATP [cytosol] + Dimethyl sulfone [periplasm] + H2O [cytosol] -> ADP [cytosol] + Dimethyl sulfone [cytosol] + H+ [cytosol] + Phosphate [cytosol]
   Genes: WP_056137775.1 or (WP_056139685.1 and WP_056139686.1 and WP_056139689.1)

9. D valine transport via ABC system  periplasm (DVALabcpp)
   ATP [cytosol] + H2O [cytosol] + D Valine [periplasm] -> ADP [cytosol] + H+ [cytosol] + Phosphate [cytosol] + D Valine [cytosol]
   Genes: WP_056140897.1 and WP_056140901.1 and WP_056141002.1 and WP_056144322.1

10. L Glycinylglutamine  Gly Gln  transport via ABC system  periplasm (GLYGLNabcpp)
   ATP [cytosol] + L glycinylglutamine [periplasm] + H2O [cytosol] -> ADP [cytosol] + L glycinylglutamine [cytosol] + H+ [cytosol] + Phosphate [cytosol]
   Genes: WP_056145678.1

11. L Glycinylglutamate  Gly Glu  transport via ABC system  periplasm (GLYGLUabcpp)
   ATP [cytosol] + L glycinylglutamate [periplasm] + H2O [cytosol] -> ADP [cytosol] + L glycinylglutamate [cytosol] + H+ [cytosol] + Phosphate [cytosol]
   Genes: WP_056145678.1

12. L Glycinilglycine  Gly Gly  transport via ABC system  periplasm (GLYGLYabcpp)
   ATP [cytosol] + Glycylglycine [periplasm] + H2O [cytosol] -> ADP [cytosol] + Glycylglycine [cytosol] + H+ [cytosol] + Phosphate [cytosol]
   Genes: WP_056145678.1

13. L Glycinylmethionine  Gly Met  transport via ABC system  periplasm (GLYMETabcpp)
   ATP [cytosol] + L Glycinylmethionine [periplasm] + H2O [cytosol] -> ADP [cytosol] + L Glycinylmethionine [cytosol] + H+ [cytosol] + Phosphate [cytosol]
   Genes: WP_056145678.1

14. L Glycinilphenylalanin  Gly Phe  transport via ABC system  periplasm (GLYPHEabcpp)
   ATP [cytosol] + Glycylphenylalanine [periplasm] + H2O [cytosol] -> ADP [cytosol] + Glycylphenylalanine [cytosol] + H+ [cytosol] + Phosphate [cytosol]
   Genes: WP_056145678.1

15. L Glycinylserine  Gly Ser  transport via ABC system  periplasm (GLYSERabcpp)
   ATP [cytosol] + L glycinylserine [periplasm] + H2O [cytosol] -> ADP [cytosol] + L glycinylserine [cytosol] + H+ [cytosol] + Phosphate [cytosol]
   Genes: WP_056145678.1

16. L Histidinylglycine  His Gly  transport via ABC system  periplasm (HISGLYabcpp)
   ATP [cytosol] + H2O [cytosol] + L histidinylglycine [periplasm] -> ADP [cytosol] + H+ [cytosol] + L histidinylglycine [cytosol] + Phosphate [cytosol]
   Genes: WP_056145678.1

17. L Histidinylhistidine  His His  transport via ABC system  periplasm (HISHISabcpp)
   ATP [cytosol] + H2O [cytosol] + L histidinylhistidine [periplasm] -> ADP [cytosol] + H+ [cytosol] + L histidinylhistidine [cytosol] + Phosphate [cytosol]
   Genes: WP_056145678.1

18. L leucylleucine  leuleu  transport via ABC system  periplasm (LEULEUabcpp)
   ATP [cytosol] + H2O [cytosol] + Leucylleucine [periplasm] -> ADP [cytosol] + H+ [cytosol] + Leucylleucine [cytosol] + Phosphate [cytosol]
   Genes: WP_056145678.1

19. Carbamoylputrescine transport via ABC system  periplasm (NCBMPTSabcpp)
   N-Carbamoylputrescine [periplasm] + ATP [cytosol] + H2O [cytosol] -> N-Carbamoylputrescine [cytosol] + ADP [cytosol] + H+ [cytosol] + Phosphate [cytosol]

20. Phenylacetaldehyde transport via ABC system  periplasm (PACALtabcpp)
   ATP [cytosol] + H2O [cytosol] + Phenylacetaldehyde [periplasm] -> ADP [cytosol] + H+ [cytosol] + Phenylacetaldehyde [cytosol] + Phosphate [cytosol]
   Genes: WP_056140146.1

21. Phenyl ethylamine transport via ABC system  periplasm (PEAtabcpp)
   ATP [cytosol] + H2O [cytosol] + Phenethylamine [periplasm] -> ADP [cytosol] + H+ [cytosol] + Phenethylamine [cytosol] + Phosphate [cytosol]
   Genes: WP_056140146.1

22. Siroheme transport via ABC system  periplasm to cytosol (SHEME2abcpp)
   ATP [cytosol] + H2O [cytosol] + Siroheme [periplasm] -> ADP [cytosol] + H+ [cytosol] + Phosphate [cytosol] + Siroheme [cytosol]
   Genes: WP_056142080.1 and WP_229204883.1

23. Urea transport via ABC system (periplasm) (UREAabcpp)
   ATP [cytosol] + H2O [cytosol] + Urea [periplasm] -> ADP [cytosol] + H+ [cytosol] + Phosphate [cytosol] + Urea [cytosol]
   Genes: (WP_056142660.1 and WP_056145697.1) or (WP_056147664.1 and WP_056147669.1 and WP_056147672.1 and WP_056147675.1 and WP_056148002.1)

24. Pentanesulfonate transport via ABC system  periplasm (pentso3abcpp)
   ATP [cytosol] + H2O [cytosol] + Pentanesulfonate [periplasm] -> ADP [cytosol] + H+ [cytosol] + Pentanesulfonate [cytosol] + Phosphate [cytosol]
   Genes: WP_056137775.1 or (WP_056139685.1 and WP_056139686.1 and WP_056139689.1)